One subsystem of AGORA2 Sarcina nov ERR1022372, a genome-scale metabolic model of Sarcina nov ERR1022372, version 2.01: 10 reactions and 10 genes.

1. 3-deoxy-D-arabino-heptulosonate 7-phosphate synthetase, EC 4.1.2.15
   D-Erythrose 4-phosphate + H2O + Phosphoenolpyruvate -> 2-Dehydro-3-deoxy-D-arabino-heptonate 7-phosphate + phosphate  (cytosol)
   Genes: unknown genes and (ERR1022372.contigs.RAST.CDS.2487 or ERR1022372.contigs.RAST.CDS.2495)

2. 3-dehydroquinate synthase, EC 4.2.3.4
   2-Dehydro-3-deoxy-D-arabino-heptonate 7-phosphate -> 3-Dehydroquinate + phosphate  (cytosol)
   Genes: ERR1022372.contigs.RAST.CDS.2488

3. 3-dehydroquinate dehydratase, irreversible, EC 4.2.1.10
   3-Dehydroquinate -> 3-Dehydroshikimate + H2O  (cytosol)
   Genes: ERR1022372.contigs.RAST.CDS.2494

4. shikimate dehydrogenase, EC 1.1.1.25
   3-Dehydroshikimate + H+ + NADPH <-> NADP+ + Shikimate  (cytosol)
   Genes: ERR1022372.contigs.RAST.CDS.2492

5. shikimate kinase, EC 2.7.1.71
   ATP + Shikimate -> ADP + H+ + Shikimate 5-phosphate  (cytosol)
   Genes: ERR1022372.contigs.RAST.CDS.2493

6. 3-phosphoshikimate 1-carboxyvinyltransferase, EC 2.5.1.19
   Phosphoenolpyruvate + Shikimate 5-phosphate <-> 5-O-(1-Carboxyvinyl)-3-phosphoshikimate + phosphate  (cytosol)
   Genes: ERR1022372.contigs.RAST.CDS.2489

7. chorismate synthase, EC 4.2.3.5
   5-O-(1-Carboxyvinyl)-3-phosphoshikimate -> chorismate + phosphate  (cytosol)
   Genes: ERR1022372.contigs.RAST.CDS.2490

8. L-arogenate:2-oxoglutarate aminotransferase, EC 2.6.1.57
   L-Arogenate + Oxaloacetate <-> L-aspartate + Prephenate  (cytosol)
   Genes: ERR1022372.contigs.RAST.CDS.1860

9. prephenate dehydratase, EC 4.2.1.51
   H+ + Prephenate -> CO2 + H2O + keto-phenylpyruvate  (cytosol)
   Genes: ERR1022372.contigs.RAST.CDS.2491

10. Phenylalanine Transaminase, EC 2.6.1.1, 2.6.1.42, 2.6.1.5, 2.6.1.57, 2.6.1.58, 2.6.1.9
   2-Oxoglutarate + L-phenylalanine <-> L-glutamate + keto-phenylpyruvate  (cytosol)
   Genes: ERR1022372.contigs.RAST.CDS.1860

Genes: ERR1022372.contigs.RAST.CDS.2490, ERR1022372.contigs.RAST.CDS.2487, ERR1022372.contigs.RAST.CDS.2495, ERR1022372.contigs.RAST.CDS.2488, ERR1022372.contigs.RAST.CDS.2494, ERR1022372.contigs.RAST.CDS.1860, ERR1022372.contigs.RAST.CDS.2491, ERR1022372.contigs.RAST.CDS.2489, ERR1022372.contigs.RAST.CDS.2492, ERR1022372.contigs.RAST.CDS.2493

Subsystem: Phenylalanine metabolism